Pathway: Biosynthesis of cofactors - Enterobacter adelaidei (part 2 of 2)
KEGG pathway eax01240
Organism: Enterobacter adelaidei (Prokaryotes > Bacteria > Enterobacteria > Enterobacter)
Genes are placed on KEGG's reference pathway by orthology. The organism may not use every step.
Only part of this genome's gene assignments is listed here.

## De novo pyrimidine biosynthesis, glutamine (+ PRPP) => UMP (module M00051, complete in this genome)
(4) (S)-Dihydroorotate => Orotate. (S)-Dihydroorotate + Quinone <=> Orotate + Hydroquinone (R01868, EC 1.3.5.2). Catalysed by dihydroorotate dehydrogenase: pyrD (AAHF05_07420).
(5) Orotate + 5-Phospho-alpha-D-ribose 1-diphosphate => Orotidine 5'-phosphate. Orotidine 5'-phosphate + Diphosphate <=> Orotate + 5-Phospho-alpha-D-ribose 1-diphosphate (R01870, EC 2.4.2.10). Catalysed by orotate phosphoribosyltransferase: pyrE (AAHF05_00525).
(6) Orotidine 5'-phosphate => UMP. Orotidine 5'-phosphate <=> UMP + CO2 (R00965, EC 4.1.1.23). Catalysed by orotidine-5'-phosphate decarboxylase: pyrF (AAHF05_12110).

## Pyrimidine ribonucleotide biosynthesis, UMP => UDP/UTP,CDP/CTP (module M00052, complete in this genome)
(1) UMP <=> UDP. ATP + UMP <=> ADP + UDP (R00158, EC 2.7.4.22). Catalysed by uridylate kinase: pyrH (AAHF05_03985).
(2) UDP <=> UTP. ATP + UDP <=> ADP + UTP (R00156, EC 2.7.4.6). Catalysed by nucleoside-diphosphate kinase: ndk (AAHF05_16705).
(3) UTP => CTP. ATP + UTP + Ammonia <=> ADP + Orthophosphate + CTP (R00571, EC 6.3.4.2). Catalysed by CTP synthase: pyrG (AAHF05_18060). Alternatively: ATP + UTP + L-Glutamine + H2O <=> ADP + Orthophosphate + CTP + L-Glutamate (R00573, EC 6.3.4.2). Catalysed by CTP synthase: pyrG.
(4) CTP <=> CDP. ATP + CDP <=> ADP + CTP (R00570, EC 2.7.4.6). Catalysed by nucleoside-diphosphate kinase: ndk.

## NAD biosynthesis, aspartate => quinolinate => NAD (module M00115, complete in this genome)
(1) L-Aspartate => Iminoaspartate. L-Aspartate + Oxygen <=> Iminoaspartate + Hydrogen peroxide (R00481, EC 1.4.3.16). Catalysed by L-aspartate oxidase: nadB (AAHF05_16955).
(2) Iminoaspartate => Quinolinate. Quinolinate + 2 H2O + Orthophosphate <=> Iminoaspartate + Glycerone phosphate (R04292, EC 2.5.1.72). Catalysed by quinolinate synthase: nadA (AAHF05_06300).
(3) Quinolinate => Nicotinate D-ribonucleotide. Nicotinate D-ribonucleotide + Diphosphate + CO2 <=> Quinolinate + 5-Phospho-alpha-D-ribose 1-diphosphate (R03348, EC 2.4.2.19). Catalysed by nicotinate-nucleotide pyrophosphorylase (carboxylating): nadC (AAHF05_03660).
(4) Nicotinate D-ribonucleotide => Deamino-NAD+. ATP + Nicotinate D-ribonucleotide <=> Diphosphate + Deamino-NAD+ (R03005, EC 2.7.7.18). Catalysed by nicotinate-nucleotide adenylyltransferase: nadD (AAHF05_05860).
(5) Deamino-NAD+ => NAD+. ATP + Deamino-NAD+ + Ammonia <=> AMP + Diphosphate + NAD+ (R00189, EC 6.3.1.5). Catalysed by NAD+ synthase: nadE (AAHF05_09090).

## Pantothenate biosynthesis, valine/L-aspartate => pantothenate (module M00119, complete in this genome)
(1) L-Valine <=> 3-Methyl-2-oxobutanoic acid. L-Valine + 2-Oxoglutarate <=> 3-Methyl-2-oxobutanoic acid + L-Glutamate (R01214, EC 2.6.1.42). Catalysed by branched-chain amino acid aminotransferase: ilvE (AAHF05_21675).
(2) 3-Methyl-2-oxobutanoic acid => 2-Dehydropantoate. 5,10-Methylenetetrahydrofolate + 3-Methyl-2-oxobutanoic acid + H2O <=> Tetrahydrofolate + 2-Dehydropantoate (R01226, EC 2.1.2.11). Catalysed by 3-methyl-2-oxobutanoate hydroxymethyltransferase: panB (AAHF05_03845).
(3) 2-Dehydropantoate => (R)-Pantoate. (R)-Pantoate + NADP+ <=> 2-Dehydropantoate + NADPH + H+ (R02472, EC 1.1.1.169). Catalysed by 2-dehydropantoate 2-reductase: panE (AAHF05_04775).
(4) New starting compound: L-Aspartate => beta-Alanine. L-Aspartate <=> beta-Alanine + CO2 (R00489, EC 4.1.1.11). Catalysed by aspartate 1-decarboxylase: panD (AAHF05_03835).
(5) (R)-Pantoate + beta-Alanine => Pantothenate. ATP + (R)-Pantoate + beta-Alanine <=> AMP + Diphosphate + Pantothenate (R02473, EC 6.3.2.1). Catalysed by pantoate--beta-alanine ligase: panC (AAHF05_03840).

## Coenzyme A biosynthesis, pantothenate => CoA (module M00120, complete in this genome)
(1) Pantothenate => D-4'-Phosphopantothenate. ATP + Pantothenate <=> ADP + D-4'-Phosphopantothenate (R03018, EC 2.7.1.33). Catalysed by type I pantothenate kinase: coaA (AAHF05_01035).
(2) D-4'-Phosphopantothenate => (R)-4'-Phosphopantothenoyl-L-cysteine. CTP + D-4'-Phosphopantothenate + L-Cysteine <=> CMP + Diphosphate + (R)-4'-Phosphopantothenoyl-L-cysteine (R04231, EC 6.3.2.5). Catalysed by phosphopantothenoylcysteine decarboxylase / phosphopantothenate---cysteine ligase: coaBC (AAHF05_00540).
(3) (R)-4'-Phosphopantothenoyl-L-cysteine => Pantetheine 4'-phosphate. (R)-4'-Phosphopantothenoyl-L-cysteine <=> Pantetheine 4'-phosphate + CO2 (R03269, EC 4.1.1.36). Catalysed by phosphopantothenoylcysteine decarboxylase / phosphopantothenate---cysteine ligase: coaBC.
(4) Pantetheine 4'-phosphate => Dephospho-CoA. ATP + Pantetheine 4'-phosphate <=> Diphosphate + Dephospho-CoA (R03035, EC 2.7.7.3). Catalysed by pantetheine-phosphate adenylyltransferase: coaD (AAHF05_00565).
(5) Dephospho-CoA => CoA. ATP + Dephospho-CoA <=> ADP + CoA (R00130, EC 2.7.1.24). Catalysed by dephospho-CoA kinase: coaE (AAHF05_03635).

## Biotin biosynthesis, pimeloyl-ACP/CoA => biotin (module M00123, complete in this genome)
(1) Pimeloyl-[acyl-carrier protein] => 8-Amino-7-oxononanoate. Pimeloyl-[acyl-carrier protein] + L-Alanine <=> 8-Amino-7-oxononanoate + Acyl-carrier protein + CO2 (R10124, EC 2.3.1.47). Catalysed by 8-amino-7-oxononanoate synthase: bioF (AAHF05_06430).
(2) New starting compound: Pimeloyl-CoA => 8-Amino-7-oxononanoate. Pimeloyl-CoA + L-Alanine <=> 8-Amino-7-oxononanoate + CoA + CO2 (R03210, EC 2.3.1.47). Catalysed by 8-amino-7-oxononanoate synthase: bioF.
(3) 8-Amino-7-oxononanoate => 7,8-Diaminononanoate. S-Adenosyl-L-methionine + 8-Amino-7-oxononanoate <=> S-Adenosyl-4-methylthio-2-oxobutanoate + 7,8-Diaminononanoate (R03231, EC 2.6.1.62). Catalysed by adenosylmethionine---8-amino-7-oxononanoate aminotransferase: bioA (AAHF05_06420).
(4) 7,8-Diaminononanoate => Dethiobiotin. ATP + 7,8-Diaminononanoate + CO2 <=> ADP + Orthophosphate + Dethiobiotin (R03182, EC 6.3.3.3). Catalysed by dethiobiotin synthetase: bioD (AAHF05_06440), bioD (AAHF05_10020).
(5) Dethiobiotin => Biotin. Dethiobiotin + Sulfur donor + 2 S-Adenosyl-L-methionine + 2 e- + 2 H+ <=> Biotin + 2 L-Methionine + 2 5'-Deoxyadenosine (R01078, EC 2.8.1.6). Catalysed by biotin synthase: bioB (AAHF05_06425).

## Molybdenum cofactor biosynthesis, GTP => molybdenum cofactor (module M00880, complete in this genome)
(1) GTP => (8S)-3',8-Cyclo-7,8-dihydroguanosine 5'-triphosphate. GTP + S-Adenosyl-L-methionine + Reduced acceptor <=> (8S)-3',8-Cyclo-7,8-dihydroguanosine 5'-triphosphate + 5'-Deoxyadenosine + L-Methionine + Acceptor (R09394, EC 4.1.99.22). Catalysed by GTP 3',8-cyclase: moaA (AAHF05_06460).
(2) (8S)-3',8-Cyclo-7,8-dihydroguanosine 5'-triphosphate => Precursor Z. (8S)-3',8-Cyclo-7,8-dihydroguanosine 5'-triphosphate + H2O <=> Precursor Z + Diphosphate (R11372, EC 4.6.1.17). Catalysed by cyclic pyranopterin monophosphate synthase: moaC (AAHF05_06470).
(3) Precursor Z => Molybdopterin. Precursor Z + 2 Thiocarboxy-[sulfur-carrier protein] <=> Molybdopterin + 2 Sulfur-carrier protein (R09395, EC 2.8.1.12). Catalysed by molybdopterin synthase catalytic subunit: moaE (AAHF05_06480).
(4) Molybdopterin => Adenylated molybdopterin. ATP + Molybdopterin <=> Diphosphate + Adenylated molybdopterin (R09726, EC 2.7.7.75). Catalysed by molybdopterin adenylyltransferase: moaB (AAHF05_06465); molybdopterin adenylyltransferase: mog (AAHF05_03230).
(5) Adenylated molybdopterin => Molybdoenzyme molybdenum cofactor. Adenylated molybdopterin + Molybdate <=> Molybdoenzyme molybdenum cofactor + AMP + H2O (R09735, EC 2.10.1.1). Catalysed by molybdopterin molybdotransferase: moeA (AAHF05_06730).

## Adenine ribonucleotide biosynthesis, IMP => ADP,ATP (module M00049, complete in this genome)
(1) IMP => N6-(1,2-Dicarboxyethyl)-AMP. GTP + IMP + L-Aspartate <=> GDP + Orthophosphate + N6-(1,2-Dicarboxyethyl)-AMP (R01135, EC 6.3.4.4). Catalysed by adenylosuccinate synthase: AAHF05_02070.
(2) N6-(1,2-Dicarboxyethyl)-AMP => AMP. N6-(1,2-Dicarboxyethyl)-AMP <=> Fumarate + AMP (R01083, EC 4.3.2.2). Catalysed by adenylosuccinate lyase: purB (AAHF05_08810).
(3) AMP => ADP. ATP + AMP <=> 2 ADP (R00127, EC 2.7.4.3). Catalysed by adenylate kinase: adk (AAHF05_05080).
(4) ADP => ATP. ATP + NDP <=> ADP + Nucleoside triphosphate (R00331, EC 2.7.4.6). Catalysed by nucleoside-diphosphate kinase: ndk.

## Lipoic acid biosynthesis, plants and bacteria, octanoyl-ACP => dihydrolipoyl-E2/H (module M00881, complete in this genome)
(1) Octanoyl-[acp] => [Lipoyl-carrier protein E2]-N6-octanoyl-L-lysine. Octanoyl-[acp] + Lipoyl-carrier protein E2 <=> [Lipoyl-carrier protein E2]-N6-octanoyl-L-lysine + Acyl-carrier protein (R12427, EC 2.3.1.181). Catalysed by lipoyl(octanoyl) transferase: lipB (AAHF05_05820).
(2) [Lipoyl-carrier protein E2]-N6-octanoyl-L-lysine => Enzyme N6-(dihydrolipoyl)lysine. [Lipoyl-carrier protein E2]-N6-octanoyl-L-lysine + [Fe-S] cluster scaffold protein carrying a [4Fe-4S]2+ cluster + 2 S-Adenosyl-L-methionine + 2 Reduced [2Fe-2S] ferredoxin + 8 H+ <=> Enzyme N6-(dihydrolipoyl)lysine + [Fe-S] cluster scaffold protein + 2 Hydrogen sulfide + 4 Fe2+ + 2 L-Methionine + 2 5'-Deoxyadenosine + 2 Oxidized [2Fe-2S] ferredoxin (R12423, EC 2.8.1.8). Catalysed by lipoyl synthase: lipA (AAHF05_05810).
(3) From the substrate of step 1: Octanoyl-[acp] => [Glycine cleavage system H]-N6-octanoyl-L-lysine. Octanoyl-[acp] + Glycine cleavage system H <=> [Glycine cleavage system H]-N6-octanoyl-L-lysine + Acyl-carrier protein (R12428, EC 2.3.1.181). Catalysed by lipoyl(octanoyl) transferase: lipB.
(4) [Glycine cleavage system H]-N6-octanoyl-L-lysine => Dihydrolipoylprotein. [Glycine cleavage system H]-N6-octanoyl-L-lysine + [Fe-S] cluster scaffold protein carrying a [4Fe-4S]2+ cluster + 2 S-Adenosyl-L-methionine + 2 Reduced [2Fe-2S] ferredoxin + 8 H+ <=> Dihydrolipoylprotein + [Fe-S] cluster scaffold protein + 2 Hydrogen sulfide + 4 Fe2+ + 2 L-Methionine + 2 5'-Deoxyadenosine + 2 Oxidized [2Fe-2S] ferredoxin (R12424, EC 2.8.1.8). Catalysed by lipoyl synthase: lipA.

## Glutathione biosynthesis, glutamate => glutathione (module M00118, complete in this genome)
(1) L-Glutamate => gamma-L-Glutamyl-L-cysteine. ATP + L-Glutamate + L-Cysteine <=> ADP + Orthophosphate + gamma-L-Glutamyl-L-cysteine (R00894, EC 6.3.2.2). Catalysed by glutamate---cysteine ligase: gshA (AAHF05_17535).
(2) gamma-L-Glutamyl-L-cysteine => Glutathione. ATP + gamma-L-Glutamyl-L-cysteine + Glycine <=> ADP + Orthophosphate + Glutathione (R00497, EC 6.3.2.3). Catalysed by glutathione synthase: gshB (AAHF05_18655).

## Cobalamin biosynthesis, anaerobic, uroporphyrinogen III => sirohydrochlorin => cobyrinate a,c-diamide (module M00924, partly present)
(1) Uroporphyrinogen III => Precorrin 2. Reaction R03194 (cysG, cobA, hemX), as in step 6 of module M00846.
(2) Precorrin 2 => Sirohydrochlorin. Reaction R03947 (cysG), as in step 7 of module M00846.
(3) Sirohydrochlorin => Cobalt-sirohydrochlorin. Sirohydrochlorin + Cobalt ion <=> Cobalt-sirohydrochlorin + 2 H+ (R05807, EC 4.99.1.3). Catalysed by sirohydrochlorin cobaltochelatase: AAHF05_07745.
(4) Cobalt-sirohydrochlorin => Cobalt-factor III. Cobalt-sirohydrochlorin + S-Adenosyl-L-methionine <=> Cobalt-factor III + S-Adenosyl-L-homocysteine (R05808, EC 2.1.1.151). Catalysed by precorrin-2/cobalt-factor-2 C20-methyltransferase: AAHF05_07750.
(5) Cobalt-factor III => Cobalt-precorrin 4. S-Adenosyl-L-methionine + Cobalt-factor III + Reduced acceptor <=> S-Adenosyl-L-homocysteine + Cobalt-precorrin 4 + Acceptor (R11580, EC 2.1.1.272). Catalysed by precorrin-3B C17-methyltransferase / cobalt-factor III methyltransferase: AAHF05_07735.
(6) Cobalt-precorrin 4 => Cobalt-precorrin 5A. Cobalt-precorrin 4 + S-Adenosyl-L-methionine <=> Cobalt-precorrin 5A + S-Adenosyl-L-homocysteine (R05810, EC 2.1.1.271). Catalysed by precorrin-4/cobalt-precorrin-4 C11-methyltransferase: AAHF05_07725.
(7) Cobalt-precorrin 5A => Cobalt-precorrin 5B. Cobalt-precorrin 5A + H2O <=> Cobalt-precorrin 5B + Acetaldehyde (R07772, EC 3.7.1.12). Catalysed by cobalt-precorrin 5A hydrolase: cbiG (AAHF05_07730).
(8) Cobalt-precorrin 5B => Cobalt-precorrin 6. Cobalt-precorrin 5B + S-Adenosyl-L-methionine <=> Cobalt-precorrin 6 + S-Adenosyl-L-homocysteine (R07773, EC 2.1.1.195). Catalysed by cobalt-precorrin-5B (C1)-methyltransferase: cbiD (AAHF05_07710).
(9) Cobalt-precorrin 6 => Cobalt-dihydro-precorrin 6. Cobalt-precorrin 6 + NADH + H+ <=> Cobalt-dihydro-precorrin 6 + NAD+ (R05812, EC 1.3.1.106). Catalysed by precorrin-6A/cobalt-precorrin-6A reductase: AAHF05_07740.
(10) Cobalt-dihydro-precorrin 6 => Cobalt-precorrin 7. Cobalt-dihydro-precorrin 6 + S-Adenosyl-L-methionine <=> Cobalt-precorrin 7 + S-Adenosyl-L-homocysteine + CO2 (R07774, EC 2.1.1.196). Catalysed by cobalt-precorrin-6B (C15)-methyltransferase: AAHF05_07720.
(11) Cobalt-precorrin 7 => Cobalt-precorrin 8. Cobalt-precorrin 7 + S-Adenosyl-L-methionine <=> Cobalt-precorrin 8 + S-Adenosyl-L-homocysteine (R07775, EC 2.1.1.289). Catalysed by cobalt-precorrin-7 (C5)-methyltransferase: AAHF05_07715.
(12) Cobalt-precorrin 8 <=> Cobyrinate (R05814, EC 5.4.99.60). Catalysed by precorrin-8X/cobalt-precorrin-8 methylmutase: AAHF05_07705.
(13) Cobyrinate => Cob(II)yrinate a,c diamide. Cobyrinate + 2 L-Glutamine + 2 ATP + 2 H2O <=> Cob(II)yrinate a,c diamide + 2 L-Glutamate + 2 ADP + 2 Orthophosphate (R05815, EC 6.3.5.11). Catalysed by cobyrinic acid a,c-diamide synthase: AAHF05_07695.

## Cobalamin biosynthesis, aerobic, uroporphyrinogen III => precorrin 2 => cobyrinate a,c-diamide (module M00925, partly present)
(1) Uroporphyrinogen III => Precorrin 2. Reaction R03194 (cysG, cobA, hemX), as in step 6 of module M00846.
(2) Precorrin 2 => Precorrin 3A. S-Adenosyl-L-methionine + Precorrin 2 <=> S-Adenosyl-L-homocysteine + Precorrin 3A + H+ (R03948, EC 2.1.1.130). Catalysed by precorrin-2/cobalt-factor-2 C20-methyltransferase: AAHF05_07750.
(3) Precorrin 3A => Precorrin 3B. Reaction R05217.
(4) Precorrin 3B => Precorrin 4. S-Adenosyl-L-methionine + Precorrin 3B <=> S-Adenosyl-L-homocysteine + Precorrin 4 (R05180, EC 2.1.1.131). Catalysed by precorrin-3B C17-methyltransferase / cobalt-factor III methyltransferase: AAHF05_07735.
(5) Precorrin 4 => Precorrin 5. S-Adenosyl-L-methionine + Precorrin 4 <=> S-Adenosyl-L-homocysteine + Precorrin 5 (R05181, EC 2.1.1.133). Catalysed by precorrin-4/cobalt-precorrin-4 C11-methyltransferase: AAHF05_07725.
(6) Precorrin 5 => Precorrin 6X. Reaction R05219.
(7) Precorrin 6X => Precorrin 6Y. Precorrin 6Y + NADP+ <=> Precorrin 6X + NADPH + H+ (R05150, EC 1.3.1.54). Catalysed by precorrin-6A/cobalt-precorrin-6A reductase: AAHF05_07740.
(8) Precorrin 6Y => Precorrin 8X. Reaction R05149.
(9) Precorrin 8X <=> Hydrogenobyrinate (R05177, EC 5.4.99.61). Catalysed by precorrin-8X/cobalt-precorrin-8 methylmutase: AAHF05_07705.
(10) Hydrogenobyrinate => Hydrogenobyrinate a,c diamide. Hydrogenobyrinate + 2 L-Glutamine + 2 ATP + 2 H2O <=> Hydrogenobyrinate a,c diamide + 2 Orthophosphate + 2 L-Glutamate + 2 ADP (R05224, EC 6.3.5.9). Catalysed by cobyrinic acid a,c-diamide synthase: AAHF05_07695.
(11) Hydrogenobyrinate a,c diamide => Cob(II)yrinate a,c diamide. Hydrogenobyrinate a,c diamide + Cobalt ion + ATP + H2O <=> Cob(II)yrinate a,c diamide + Orthophosphate + ADP + H+ (R05227, EC 6.6.1.2). Catalysed by cobaltochelatase CobS: AAHF05_22625.

## Ubiquinone biosynthesis, O2-independent, prokaryotes, chorismate (+ polyprenyl-PP) => ubiquinol (module M00989, partly present)
(1) Chorismate <=> 4-Hydroxybenzoate. Reaction R01302 (ubiC), as in step 1 of module M00117.
(2) 4-Hydroxybenzoate + all-trans-Polyprenyl diphosphate => 4-Hydroxy-3-polyprenylbenzoate. Reaction R05000 (ubiA), as in step 2 of module M00117.
(3) 4-Hydroxy-3-polyprenylbenzoate => 2-Polyprenylphenol. Reaction R04985 (ubiD, AAHF05_15470, AAHF05_17915), as in step 3 of module M00117.
(4) 2-Polyprenylphenol => 2-Polyprenyl-6-hydroxyphenol. 2-Polyprenylphenol + Prephenate + Acceptor <=> 2-Polyprenyl-6-hydroxyphenol + Phenylpyruvate + CO2 + Reduced acceptor (R13439, EC 1.97.1.15). Catalysed by 2-(all-trans-polyprenyl)phenol 6-hydroxylase (prephenate) UbiU: AAHF05_19800; 2-(all-trans-polyprenyl)phenol 6-hydroxylase (prephenate) UbiV: AAHF05_19805.
(5) 2-Polyprenyl-6-hydroxyphenol => 2-Polyprenyl-6-methoxyphenol. Reaction R08769 (ubiG), as in step 5 of module M00117.
(6) 2-Polyprenyl-6-methoxyphenol => 2-Methoxy-6-all-trans-polyprenyl-1,4-benzoquinol. 2-Polyprenyl-6-methoxyphenol + Prephenate + Acceptor <=> 2-Methoxy-6-all-trans-polyprenyl-1,4-benzoquinol + Phenylpyruvate + CO2 + Reduced acceptor (R13440, EC 1.97.1.15). Catalysed by 2-(all-trans-polyprenyl)phenol 6-hydroxylase (prephenate) UbiU: AAHF05_19800; 2-(all-trans-polyprenyl)phenol 6-hydroxylase (prephenate) UbiV: AAHF05_19805.
(7) 2-Methoxy-6-all-trans-polyprenyl-1,4-benzoquinol => 5-Methoxy-2-methyl-3-(all-trans-polyprenyl)benzene-1,4-diol. Reaction R09737 (ubiE), as in step 7 of module M00117.
(8) 5-Methoxy-2-methyl-3-(all-trans-polyprenyl)benzene-1,4-diol => 3-Demethylubiquinol. 5-Methoxy-2-methyl-3-(all-trans-polyprenyl)benzene-1,4-diol + Prephenate + Acceptor <=> 3-Demethylubiquinol + Phenylpyruvate + CO2 + Reduced acceptor (R13441, EC 1.97.1.15). Catalysed by 2-(all-trans-polyprenyl)phenol 6-hydroxylase (prephenate) UbiU: AAHF05_19800; 2-(all-trans-polyprenyl)phenol 6-hydroxylase (prephenate) UbiV: AAHF05_19805.
(9) 3-Demethylubiquinol => Ubiquinol. Reaction R12657 (ubiG), as in step 9 of module M00117.

## C1-unit interconversion, prokaryotes (module M00140, partly present)
(1) Tetrahydrofolate => 5,10-Methylenetetrahydrofolate. 5,10-Methylenetetrahydrofolate + Glycine + H2O <=> Tetrahydrofolate + L-Serine (R00945, EC 2.1.2.1). Catalysed by glycine hydroxymethyltransferase: glyA (AAHF05_16810).
(2) 5,10-Methylenetetrahydrofolate <=> 5,10-Methenyltetrahydrofolate. 5,10-Methylenetetrahydrofolate + NADP+ <=> 5,10-Methenyltetrahydrofolate + NADPH (R01220, EC 1.5.1.5). Catalysed by methylenetetrahydrofolate dehydrogenase (NADP+) / methenyltetrahydrofolate cyclohydrolase: folD (AAHF05_05235).
(3) 5,10-Methenyltetrahydrofolate <=> 10-Formyltetrahydrofolate. 5,10-Methenyltetrahydrofolate + H2O <=> 10-Formyltetrahydrofolate + H+ (R01655, EC 3.5.4.9). Catalysed by methylenetetrahydrofolate dehydrogenase (NADP+) / methenyltetrahydrofolate cyclohydrolase: folD.
(4) 10-Formyltetrahydrofolate => Tetrahydrofolate. Reaction R00943.

## Further reactions
- Coproporphyrin III => Fe-coproporphyrin III. Fe-coproporphyrin III + 2 H+ <=> Coproporphyrin III + Fe2+ (R11329, EC 4.99.1.9). Catalysed by protoporphyrin/coproporphyrin ferrochelatase: hemH.
- D-Fructose 6-phosphate => D-Mannose 6-phosphate. D-Mannose 6-phosphate <=> D-Fructose 6-phosphate (R00772, EC 5.3.1.8). Catalysed by mannose-6-phosphate isomerase: manA (AAHF05_09780).
- D-Glucose 1-phosphate => UDP-glucose. UTP + D-Glucose 1-phosphate <=> Diphosphate + UDP-glucose (R00289, EC 2.7.7.9). Catalysed by UTP--glucose-1-phosphate uridylyltransferase: galU (AAHF05_12360), galF (AAHF05_14445).
- UDP-glucose => UDP-glucuronate. UDP-glucose + H2O + 2 NAD+ <=> UDP-glucuronate + 2 NADH + 2 H+ (R00286, EC 1.1.1.22). Catalysed by UDPglucose 6-dehydrogenase: ugd (AAHF05_14355).
- Thiamin monophosphate => Thiamine. Thiamin monophosphate + H2O <=> Thiamine + Orthophosphate (R02135, EC 3.1.3.1). Catalysed by alkaline phosphatase: phoA.
- 3-Aminopropanal => beta-Alanine. 3-Aminopropanal + NAD+ + H2O <=> beta-Alanine + NADH + H+ (R00904, EC 1.2.1.3). Catalysed by aldehyde dehydrogenase (NAD+): AAHF05_02690.
- 8-Amino-7-(carboxyamino)nonanoate => Dethiobiotin. 8-Amino-7-(carboxyamino)nonanoate + ATP <=> Dethiobiotin + ADP + Orthophosphate (R12934, EC 6.3.3.3). Catalysed by dethiobiotin synthetase: bioD.
- Chorismate => 4-Amino-4-deoxychorismate. Chorismate + L-Glutamine <=> 4-Amino-4-deoxychorismate + L-Glutamate (R01716, EC 2.6.1.85). Catalysed by para-aminobenzoate synthetase component II: pabA (AAHF05_20740); para-aminobenzoate synthetase component I: pabB (AAHF05_12955).
- 4-Amino-4-deoxychorismate => 4-Aminobenzoate. 4-Amino-4-deoxychorismate <=> 4-Aminobenzoate + Pyruvate (R05553, EC 4.1.3.38). Catalysed by 4-amino-4-deoxychorismate lyase: pabC (AAHF05_08635).
- Phylloquinone => Phylloquinol. Phylloquinone + NADH + H+ <=> Phylloquinol + NAD+ (R03816, EC 1.6.5.2). Catalysed by NAD(P)H dehydrogenase (quinone): wrbA (AAHF05_07995), AAHF05_18325; NAD(P)H dehydrogenase (quinone): AAHF05_02220.
- Heme => Heme O. Heme + H2O + trans,trans-Farnesyl diphosphate <=> Heme O + Diphosphate (R07411, EC 2.5.1.141). Catalysed by heme o synthase: cyoE (AAHF05_04790).
- GTP => 7,8-Dihydroneopterin 3'-triphosphate. GTP + H2O <=> 7,8-Dihydroneopterin 3'-triphosphate + Formate (R00424, EC 3.5.4.16). Catalysed by GTP cyclohydrolase IA: folE.
- 7,8-Dihydroneopterin 3'-triphosphate => 6-Pyruvoyltetrahydropterin. 7,8-Dihydroneopterin 3'-triphosphate <=> 6-Pyruvoyltetrahydropterin + Triphosphate (R04286, EC 4.2.3.12). Catalysed by 6-pyruvoyltetrahydropterin/6-carboxytetrahydropterin synthase: queD (AAHF05_18025).
- 4-Methyl-5-(2-phosphooxyethyl)thiazole + 4-Amino-5-hydroxymethyl-2-methylpyrimidine diphosphate => Thiamin monophosphate. 4-Amino-5-hydroxymethyl-2-methylpyrimidine diphosphate + 4-Methyl-5-(2-phosphooxyethyl)thiazole <=> Diphosphate + Thiamin monophosphate (R03223, EC 2.5.1.3). Catalysed by thiamine-phosphate pyrophosphorylase: thiE.
- Menaquinone => Menaquinol. Menaquinone + H+ + NADH <=> Menaquinol + NAD+ (R02964, EC 1.6.5.2). Catalysed by NAD(P)H dehydrogenase (quinone): wrbA, AAHF05_18325; NAD(P)H dehydrogenase (quinone): AAHF05_02220.
- NAD+ => NADP+. ATP + NAD+ <=> ADP + NADP+ (R00104, EC 2.7.1.23). Catalysed by NAD+ kinase: nadK (AAHF05_17200).
- 6-Hydroxymethyl-7,8-dihydropterin diphosphate => N-[(7,8-Dihydropterin-6-yl)methyl]-4-(beta-D-ribofuranosyl)aniline 5'-phosphate. 6-Hydroxymethyl-7,8-dihydropterin diphosphate + 4-(beta-D-Ribofuranosyl)aniline 5'-phosphate <=> N-[(7,8-Dihydropterin-6-yl)methyl]-4-(beta-D-ribofuranosyl)aniline 5'-phosphate + Diphosphate (R10339, EC 2.5.1.105). Catalysed by 7,8-dihydropterin-6-yl-methyl-4-(beta-D-ribofuranosyl)aminobenzene 5'-phosphate synthase: AAHF05_00200.
- Dihydrofolate <=> Folate. Dihydrofolate + NAD+ <=> Folate + NADH + H+ (R02235, EC 1.5.1.3). Catalysed by dihydrofolate reductase: folA.
- Folate => Tetrahydrofolate. Tetrahydrofolate + 2 NAD+ <=> Folate + 2 NADH + 2 H+ (R00937, EC 1.5.1.3). Catalysed by dihydrofolate reductase: folA.
- Tetrahydrofolate <=> THF-L-glutamate. ATP + Tetrahydrofolate + L-Glutamate <=> ADP + Orthophosphate + THF-L-glutamate (R00942, EC 6.3.2.17). Catalysed by dihydrofolate synthase / folylpolyglutamate synthase: folC.
- Folate => Tetrahydrofolate. Tetrahydrofolate + 2 NADP+ <=> Folate + 2 NADPH + 2 H+ (R00940, EC 1.5.1.3). Catalysed by dihydrofolate reductase: folA.
- Dihydrofolate <=> Folate. Dihydrofolate + NADP+ <=> Folate + NADPH + H+ (R02236, EC 1.5.1.3). Catalysed by dihydrofolate reductase: folA.
- UDP-glucuronate <=> UDP-D-galacturonate (R01385, EC 5.1.3.6). Catalysed by UDP-glucuronate 4-epimerase: AAHF05_14350.
- 4-Amino-5-hydroxymethyl-2-methylpyrimidine => 4-Amino-2-methyl-5-(phosphooxymethyl)pyrimidine. ATP + 4-Amino-5-hydroxymethyl-2-methylpyrimidine <=> ADP + 4-Amino-2-methyl-5-(phosphooxymethyl)pyrimidine (R03471, EC 2.7.1.49). Catalysed by hydroxymethylpyrimidine/phosphomethylpyrimidine kinase: thiD.
- 5-(2-Hydroxyethyl)-4-methylthiazole => 4-Methyl-5-(2-phosphooxyethyl)thiazole. ATP + 5-(2-Hydroxyethyl)-4-methylthiazole <=> ADP + 4-Methyl-5-(2-phosphooxyethyl)thiazole (R04448, EC 2.7.1.50). Catalysed by hydroxyethylthiazole kinase: thiM (AAHF05_14660).
- Enzyme N6-(dihydrolipoyl)lysine <=> Enzyme N6-(lipoyl)lysine. Enzyme N6-(dihydrolipoyl)lysine + NAD+ <=> Enzyme N6-(lipoyl)lysine + NADH + H+ (R07618, EC 1.8.1.4). Catalysed by dihydrolipoyl dehydrogenase: lpdA (AAHF05_03710).
- Pyridoxal <=> Pyridoxal phosphate. ATP + Pyridoxal <=> ADP + Pyridoxal phosphate (R00174, EC 2.7.1.35). Catalysed by pyridoxine kinase: pdxY (AAHF05_09685), pdxK (AAHF05_16210).
- L-Methionine => S-Adenosyl-L-methionine. Orthophosphate + Diphosphate + S-Adenosyl-L-methionine <=> ATP + L-Methionine + H2O (R00177, EC 2.5.1.6). Catalysed by S-adenosylmethionine synthetase: metK (AAHF05_18630).
- Nicotinamide => Nicotinate. Nicotinamide + H2O <=> Nicotinate + Ammonia (R01268, EC 3.5.1.19). Catalysed by nicotinamidase/pyrazinamidase: pncA (AAHF05_08965).
- Nicotinate => Nicotinate D-ribonucleotide. Nicotinate D-ribonucleotide + Diphosphate + ADP + Orthophosphate <=> Nicotinate + 5-Phospho-alpha-D-ribose 1-diphosphate + ATP + H2O + H+ (R01724, EC 6.3.4.21). Catalysed by nicotinate phosphoribosyltransferase: pncB (AAHF05_07385).
- Cob(I)alamin => Cobamide coenzyme. ATP + Cob(I)alamin <=> Triphosphate + Cobamide coenzyme (R01492, EC 2.5.1.17). Catalysed by cob(I)alamin adenosyltransferase: cobO.
- Pyridoxine <=> Pyridoxine phosphate. ATP + Pyridoxine <=> ADP + Pyridoxine phosphate (R01909, EC 2.7.1.35). Catalysed by pyridoxine kinase: pdxY, pdxK.
- L-Cysteine => [Enzyme]-S-sulfanylcysteine. [Enzyme]-cysteine + L-Cysteine <=> [Enzyme]-S-sulfanylcysteine + L-Alanine (R07460, EC 2.8.1.7). Catalysed by cysteine desulfurase: iscS (AAHF05_16765).
- Octanoic acid => [Lipoyl-carrier protein E2]-N6-octanoyl-L-lysine. ATP + Octanoic acid + Lipoyl-carrier protein E2 <=> [Lipoyl-carrier protein E2]-N6-octanoyl-L-lysine + AMP + Diphosphate (R12429, EC 6.3.1.20). Catalysed by lipoate---protein ligase: lplA (AAHF05_03090).
- 7,8-Dihydrobiopterin => Tetrahydrobiopterin. Tetrahydrobiopterin + NADP+ <=> 7,8-Dihydrobiopterin + NADPH + H+ (R11765, EC 1.5.1.3). Catalysed by dihydrofolate reductase: folA.
- THF-polyglutamate <=> THF-polyglutamate. ATP + THF-polyglutamate(n) + L-Glutamate <=> ADP + Orthophosphate + THF-polyglutamate(n+1) (R04241, EC 6.3.2.17). Catalysed by dihydrofolate synthase / folylpolyglutamate synthase: folC.

## Modules complete in this genome
- Riboflavin biosynthesis, plants and bacteria, GTP => riboflavin/FMN/FAD (M00125)
- Tetrahydrofolate biosynthesis, GTP => THF (M00126)
- Thiamine biosynthesis, prokaryotes, AIR (+ DXP/tyrosine) => TMP/TPP (M00127)
- Adenine ribonucleotide biosynthesis, IMP => ADP,ATP (M00049)
- De novo pyrimidine biosynthesis, glutamine (+ PRPP) => UMP (M00051)
- Pyrimidine ribonucleotide biosynthesis, UMP => UDP/UTP,CDP/CTP (M00052)
- NAD biosynthesis, aspartate => quinolinate => NAD (M00115)
- Menaquinone biosynthesis, chorismate (+ polyprenyl-PP) => menaquinol (M00116)
- Ubiquinone biosynthesis, prokaryotes, chorismate (+ polyprenyl-PP) => ubiquinol (M00117)
- Glutathione biosynthesis, glutamate => glutathione (M00118)
- Pantothenate biosynthesis, valine/L-aspartate => pantothenate (M00119)
- Coenzyme A biosynthesis, pantothenate => CoA (M00120)
- Heme biosynthesis, plants and bacteria, glutamate => heme (M00121)
- Cobalamin biosynthesis, cobyrinate a,c-diamide => cobalamin (M00122)
- Biotin biosynthesis, pimeloyl-ACP/CoA => biotin (M00123)
- Pyridoxal phosphate biosynthesis, erythrose-4P => pyridoxal-P (M00124)
- Pimeloyl-ACP biosynthesis, BioC-BioH pathway, malonyl-ACP => pimeloyl-ACP (M00572)
- Siroheme biosynthesis, glutamyl-tRNA => siroheme (M00846)
- Lipoic acid biosynthesis, plants and bacteria, octanoyl-ACP => dihydrolipoyl-E2/H (M00881)
- Molybdenum cofactor biosynthesis, GTP => molybdenum cofactor (M00880)
